Steroid hormone biosynthesis, cholesterol => pregnenolone => progesterone in an organism or community that the file does not name
Subsystem of kegg_model (ArnaudBelcour/kegg2bipartitegraph), a genome-scale metabolic model of an organism or community that the file does not name. It holds 6 reactions and 2 genes.

1. cholesterol:oxygen oxidoreductase (side-chain-cleaving)
   Cholesterol + Oxygen + 2 H+ + 2 Reduced adrenal ferredoxin => 20alpha-Hydroxycholesterol + H2O + 2 Oxidized adrenal ferredoxin  (cytosol)
   Genes: K00498

2. 20alpha-hydroxycholesterol:oxygen oxidoreductase (side-chain-cleaving)
   20alpha-Hydroxycholesterol + Oxygen + 2 Reduced adrenal ferredoxin + 2 H+ => 20alpha,22beta-Dihydroxycholesterol + H2O + 2 Oxidized adrenal ferredoxin  (cytosol)
   Genes: K00498

3. 20alpha,22beta-dihydroxycholesterol,ferredoxin:oxygen oxidoreductase (side-chain-cleaving)
   20alpha,22beta-Dihydroxycholesterol + Oxygen + 2 Reduced adrenal ferredoxin + 2 H+ => 4-Methylpentanal + Pregnenolone + 2 H2O + 2 Oxidized adrenal ferredoxin  (cytosol)
   Genes: K00498

4. pregnenolone:NAD+ 3-oxidoreductase
   Pregnenolone + NAD+ => Progesterone + NADH + H+  (cytosol)
   Genes: K00070

5. rxn11562
   Cholesterol + Oxygen + 2 Reduced adrenal ferredoxin + 2 H+ => 22(R)-Hydroxycholesterol + H2O + 2 Oxidized adrenal ferredoxin  (cytosol)
   Genes: K00498

6. 22beta-hydroxycholesterol:oxygen oxidoreductase (side-chain-cleaving)
   22(R)-Hydroxycholesterol + Oxygen + 2 Reduced adrenal ferredoxin + 2 H+ => 20alpha,22beta-Dihydroxycholesterol + H2O + 2 Oxidized adrenal ferredoxin  (cytosol)
   Genes: K00498